Cardiolipin Biosynthesis CL(a-13:0/i-15:0/18:0/19:0) (SMP0396029)

Organism: Homo sapiens
Category: Metabolite Pathway / Metabolic

Description
Cardiolipin (CL) is an important component of the inner mitochondrial membrane where it constitutes about 20% of the total lipid composition. It is essential for the optimal function of numerous enzymes that are involved in mitochondrial energy metabolism (Wikipedia). Cardiolipin biosynthesis occurs mainly in the mitochondria, but there also exists an alternative synthesis route for CDP-diacylglycerol that takes place in the endoplasmic reticulum. This second route may supplement this pathway. All membrane-localized enzymes are coloured dark green in the image. First, dihydroxyacetone phosphate (or glycerone phosphate) from glycolysis is used by the cytosolic enzyme glycerol-3-phosphate dehydrogenase [NAD(+)] to synthesize sn-glycerol 3-phosphate. Second, the mitochondrial outer membrane enzyme glycerol-3-phosphate acyltransferase esterifies an acyl-group to the sn-1 position of sn-glycerol 3-phosphate to form 1-acyl-sn-glycerol 3-phosphate (lysophosphatidic acid or LPA). Third, the enzyme 1-acyl-sn-glycerol-3-phosphate acyltransferase converts LPA into phosphatidic acid (PA or 1,2-diacyl-sn-glycerol 3-phosphate) by esterifying an acyl-group to the sn-2 position of the glycerol backbone. PA is then transferred to the inner mitochondrial membrane to continue cardiolipin synthesis. Fourth, magnesium-dependent phosphatidate cytidylyltransferase catalyzes the conversion of PA into CDP-diacylglycerol. Fifth, CDP-diacylglycerol--glycerol-3-phosphate 3-phosphatidyltransferase synthesizes phosphatidylglycerophosphate (PGP). Sixth, phosphatidylglycerophosphatase and protein-tyrosine phosphatase dephosphorylates PGP to form phosphatidylglycerol (PG). Last, cardiolipin synthase catalyzes the synthesis of cardiolipin by transferring a phosphatidyl group from a second CDP-diacylglycerol to PG. It requires a divalent metal cation cofactor.

Reactions among these elements
1. Dihydroxyacetone phosphate + NADH => Glycerol 3-phosphate + NAD; catalyst: Glycerol-3-phosphate dehydrogenase [NAD(+)], cytoplasmic (GPD1)
2. Anteisotridecanoyl-CoA + Glycerol 3-phosphate => Coenzyme A + LysoPA(a-13:0/0:0); catalyst: Glycerol-3-phosphate acyltransferase (GPAM)
3. LysoPA(a-13:0/0:0) + Isopentadecanoyl-CoA => PA(a-13:0/i-15:0) + Coenzyme A; catalyst: 1-Acyl-sn-glycerol-3-phosphate acyltransferase epsilon (AGPAT5)
4. Cytidine triphosphate + PA(a-13:0/i-15:0) => Pyrophosphate + CDP-DG(a-13:0/i-15:0); catalyst: Phosphatidate cytidylyltransferase 2 (CDS2)
5. CDP-DG(a-13:0/i-15:0) + Glycerol 3-phosphate => PGP(a-13:0/i-15:0) + Cytidine monophosphate; catalyst: CDP-diacylglycerol--glycerol-3-phosphate 3-phosphatidyltransferase, mitochondrial (PGS1)

Proteins
Glycerol-3-phosphate dehydrogenase [NAD(+)], cytoplasmic (GPD1, P21695); 1-Acyl-sn-glycerol-3-phosphate acyltransferase epsilon (AGPAT5, Q9NUQ2); Phosphatidate cytidylyltransferase 2 (CDS2, O95674); CDP-diacylglycerol--glycerol-3-phosphate 3-phosphatidyltransferase, mitochondrial (PGS1, Q32NB8); Phosphatidylglycerophosphatase and protein-tyrosine phosphatase 1 (PTPMT1, Q8WUK0); Cardiolipin synthase (CRLS1, Q9UJA2); Glycerol-3-phosphate acyltransferase

Genes in the diagram
GPAM

Metabolites
Anteisotridecanoyl-CoA; CDP-DG(a-13:0/i-15:0); Coenzyme A; Cytidine monophosphate; Cytidine triphosphate; Dihydroxyacetone phosphate; Glycerol 3-phosphate; Hydrogen Ion; Isopentadecanoyl-CoA; LysoPA(a-13:0/0:0); NAD; NADH; PA(a-13:0/i-15:0); PG(16:0/16:0); PGP(a-13:0/i-15:0); Phosphate; Pyrophosphate; Water

References
PMID 16678169, PMID 21173190, PMID 22409430, PMID 18238778, PMID 16460752, PMID 24549054, PMID 7772607, PMID 14702039, PMID 17974005